# Cardiolipin Biosynthesis CL(i-13:0/i-21:0/i-12:0/i-13:0) (SMP0059956, PW060902)

Organism: Homo sapiens
Category: Disease

## Reactions
1. NADH + Dihydroxyacetone phosphate + Hydrogen Ion => NAD + Glycerol 3-phosphate; catalysed by Glycerol-3-phosphate dehydrogenase [NAD(+)], cytoplasmic (GPD1)
2. Isotridecanoyl-CoA + Glycerol 3-phosphate => Coenzyme A + LPA(i-13:0/0:0); catalysed by Glycerol-3-phosphate acyltransferase 1, mitochondrial (GPAM)
3. LPA(i-13:0/0:0) + Isoheneicosanoyl-CoA => Coenzyme A + PA(i-13:0/i-21:0); catalysed by 1-acyl-sn-glycerol-3-phosphate acyltransferase epsilon (AGPAT5)
4. Cytidine triphosphate + PA(i-13:0/i-21:0) => CDP-DG(i-13:0/i-21:0) + Pyrophosphate; catalysed by Phosphatidate cytidylyltransferase 2 (CDS2); EC 2.7.7.41
5. CDP-DG(i-13:0/i-21:0) + Glycerol 3-phosphate => Cytidine monophosphate + PGP(i-13:0/i-21:0); catalysed by CDP-diacylglycerol--glycerol-3-phosphate 3-phosphatidyltransferase, mitochondrial (PGS1); EC 2.7.8.5
6. PGP(i-13:0/i-21:0) + Water => PG(i-13:0/i-21:0) + Phosphate; catalysed by Phosphatidylglycerophosphatase and protein-tyrosine phosphatase 1 (PTPMT1)
7. PG(i-13:0/i-21:0) + CDP-DG(i-12:0/i-13:0) => Cytidine monophosphate + CL(i-13:0/i-21:0/i-12:0/i-13:0); catalysed by Cardiolipin synthase (CRLS1)

## Linked pathways
Glycolysis via Dihydroxyacetone phosphate

## Proteins
Phosphatidate cytidylyltransferase 2 (CDS2, O95674); Cardiolipin synthase (CRLS1, Q9UJA2); CDP-diacylglycerol--glycerol-3-phosphate 3-phosphatidyltransferase, mitochondrial (PGS1, Q32NB8); Glycerol-3-phosphate acyltransferase 1, mitochondrial (GPAM, Q9HCL2); Glycerol-3-phosphate dehydrogenase [NAD(+)], cytoplasmic (GPD1, P21695); Phosphatidylglycerophosphatase and protein-tyrosine phosphatase 1 (PTPMT1, Q8WUK0); 1-acyl-sn-glycerol-3-phosphate acyltransferase epsilon (AGPAT5, Q9NUQ2)

## Metabolites
CDP-DG(i-12:0/i-13:0); CDP-DG(i-13:0/i-21:0); CL(i-13:0/i-21:0/i-12:0/i-13:0); Coenzyme A; Cytidine monophosphate; Cytidine triphosphate; Dihydroxyacetone phosphate; Glycerol 3-phosphate; Hydrogen Ion; Isoheneicosanoyl-CoA; Isotridecanoyl-CoA; LPA(i-13:0/0:0); NAD; NADH; PA(i-13:0/i-21:0); PG(i-13:0/i-21:0); PGP(i-13:0/i-21:0); Phosphate; Pyrophosphate; Water

## Description
Cardiolipin (CL) is an important component of the inner mitochondrial membrane where it constitutes about 20% of the total lipid composition. It is essential for the optimal function of numerous enzymes that are involved in mitochondrial energy metabolism. (Wikipedia) Cardiolipin biosynthesis occurs mainly in the mitochondria, but there also exists an alternative synthesis route for CDP-diacylglycerol that takes place in the endoplasmic reticulum. This second route may supplement this pathway. All membrane-localized enzymes are coloured dark green in the image. First, dihydroxyacetone phosphate (or glycerone phosphate) from glycolysis is used by the cytosolic enzyme glycerol-3-phosphate dehydrogenase [NAD(+)] to synthesize sn-glycerol 3-phosphate. Second, the mitochondrial outer membrane enzyme glycerol-3-phosphate acyltransferase esterifies an acyl-group to the sn-1 position of sn-glycerol 3-phosphate to form 1-acyl-sn-glycerol 3-phosphate (lysophosphatidic acid or LPA). Third, the enzyme 1-acyl-sn-glycerol-3-phosphate acyltransferase converts LPA into phosphatidic acid (PA or 1,2-diacyl-sn-glycerol 3-phosphate) by esterifying an acyl-group to the sn-2 position of the glycerol backbone. PA is then transferred to the inner mitochondrial membrane to continue cardiolipin synthesis. Fourth, magnesium-dependent phosphatidate cytidylyltransferase catalyzes the conversion of PA into CDP-diacylglycerol. Fifth, CDP-diacylglycerol--glycerol-3-phosphate 3-phosphatidyltransferase synthesizes phosphatidylglycerophosphate (PGP). Sixth, phosphatidylglycerophosphatase and protein-tyrosine phosphatase dephosphorylates PGP to form phosphatidylglycerol (PG). Last, cardiolipin synthase catalyzes the synthesis of cardiolipin by transferring a phosphatidyl group from a second CDP-diacylglycerol to PG. It requires a divalent metal cation cofactor. Newly synthesized cardiolipins undergo remodeling, a process carried out by the enzyme tafazzin. A mutated tafazzin gene disrupts this post-synthetic remodeling and causes Barth syndrome (BTHS), an X-linked human disease (PMID: 16973164). BTHS patients seem to lack acyl specificity and consequently, many potential cardiolipin species can exist (PMID: 16226238).

## References
PMID 16678169, PMID 21173190, PMID 22409430, PMID 18238778, PMID 16460752, PMID 24549054, PMID 7772607, PMID 14702039, PMID 17974005